A KEGG organism pathway
Organism: Vitreoscilla sp. C1 (Prokaryotes > Bacteria > Betaproteobacteria > Vitreoscilla)
Projected from a reference pathway through KEGG orthologs, so not all of it need apply to this organism.

Reaction sequence 1:
1. L-Aspartate => 4-Phospho-L-aspartate. ATP + L-Aspartate <=> ADP + 4-Phospho-L-aspartate (R00480, EC 2.7.2.4). Catalysed by aspartate kinase: ADP71_12600.
2. 4-Phospho-L-aspartate => L-Aspartate 4-semialdehyde. L-Aspartate 4-semialdehyde + Orthophosphate + NADP+ <=> 4-Phospho-L-aspartate + NADPH + H+ (R02291, EC 1.2.1.11). Catalysed by aspartate-semialdehyde dehydrogenase: ADP71_21730.
3. L-Aspartate 4-semialdehyde => (2S,4S)-4-Hydroxy-2,3,4,5-tetrahydrodipicolinate. L-Aspartate 4-semialdehyde + Pyruvate <=> (2S,4S)-4-Hydroxy-2,3,4,5-tetrahydrodipicolinate + H2O (R10147, EC 4.3.3.7). Catalysed by 4-hydroxy-tetrahydrodipicolinate synthase: ADP71_09690, ADP71_19100.
4. (2S,4S)-4-Hydroxy-2,3,4,5-tetrahydrodipicolinate => 2,3,4,5-Tetrahydrodipicolinate. 2,3,4,5-Tetrahydrodipicolinate + NAD+ + H2O <=> (2S,4S)-4-Hydroxy-2,3,4,5-tetrahydrodipicolinate + NADH + H+ (R04198, EC 1.17.1.8). Catalysed by 4-hydroxy-tetrahydrodipicolinate reductase: ADP71_10810. Alternatively: 2,3,4,5-Tetrahydrodipicolinate + NADP+ + H2O <=> (2S,4S)-4-Hydroxy-2,3,4,5-tetrahydrodipicolinate + NADPH + H+ (R04199, EC 1.17.1.8). Catalysed by 4-hydroxy-tetrahydrodipicolinate reductase: ADP71_10810.
5. 2,3,4,5-Tetrahydrodipicolinate => N-Succinyl-2-L-amino-6-oxoheptanedioate. Succinyl-CoA + 2,3,4,5-Tetrahydrodipicolinate + H2O <=> CoA + N-Succinyl-2-L-amino-6-oxoheptanedioate (R04365, EC 2.3.1.117). Catalysed by 2,3,4,5-tetrahydropyridine-2,6-dicarboxylate N-succinyltransferase: ADP71_10850.
6. N-Succinyl-2-L-amino-6-oxoheptanedioate => N-Succinyl-LL-2,6-diaminoheptanedioate. N-Succinyl-LL-2,6-diaminoheptanedioate + 2-Oxoglutarate <=> N-Succinyl-2-L-amino-6-oxoheptanedioate + L-Glutamate (R04475, EC 2.6.1.17). Catalysed by acetylornithine/N-succinyldiaminopimelate aminotransferase: ADP71_24460; N-succinyldiaminopimelate aminotransferase: ADP71_09820.
7. N-Succinyl-LL-2,6-diaminoheptanedioate => LL-2,6-Diaminoheptanedioate. N-Succinyl-LL-2,6-diaminoheptanedioate + H2O <=> Succinate + LL-2,6-Diaminoheptanedioate (R02734, EC 3.5.1.18). Catalysed by succinyl-diaminopimelate desuccinylase: ADP71_05800.
8. LL-2,6-Diaminoheptanedioate <=> meso-2,6-Diaminoheptanedioate (R02735, EC 5.1.1.7). Catalysed by diaminopimelate epimerase: ADP71_07860.
9. meso-2,6-Diaminoheptanedioate => L-Lysine. meso-2,6-Diaminoheptanedioate <=> L-Lysine + CO2 (R00451, EC 4.1.1.20). Catalysed by diaminopimelate decarboxylase: ADP71_33690.

Reaction sequence 2:
1. Phosphoenolpyruvate + D-Erythrose 4-phosphate => 2-Dehydro-3-deoxy-D-arabino-heptonate 7-phosphate. Phosphoenolpyruvate + D-Erythrose 4-phosphate + H2O <=> 2-Dehydro-3-deoxy-D-arabino-heptonate 7-phosphate + Orthophosphate (R01826, EC 2.5.1.54). Catalysed by 3-deoxy-7-phosphoheptulonate synthase: ADP71_29550; 3-deoxy-7-phosphoheptulonate synthase: ADP71_10540.
2. 2-Dehydro-3-deoxy-D-arabino-heptonate 7-phosphate => 3-Dehydroquinate. 2-Dehydro-3-deoxy-D-arabino-heptonate 7-phosphate <=> 3-Dehydroquinate + Orthophosphate (R03083, EC 4.2.3.4). Catalysed by 3-dehydroquinate synthase: ADP71_22320.
3. 3-Dehydroquinate => 3-Dehydroshikimate. 3-Dehydroquinate <=> 3-Dehydroshikimate + H2O (R03084, EC 4.2.1.10). Catalysed by 3-dehydroquinate dehydratase II: ADP71_16730.
4. 3-Dehydroshikimate => Shikimate. Shikimate + NADP+ <=> 3-Dehydroshikimate + NADPH + H+ (R02413, EC 1.1.1.25). Catalysed by shikimate dehydrogenase: ADP71_10790.
5. Shikimate => Shikimate 3-phosphate. ATP + Shikimate <=> ADP + Shikimate 3-phosphate (R02412, EC 2.7.1.71). Catalysed by shikimate kinase: ADP71_22310.
6. Shikimate 3-phosphate => 5-O-(1-Carboxyvinyl)-3-phosphoshikimate. Phosphoenolpyruvate + Shikimate 3-phosphate <=> Orthophosphate + 5-O-(1-Carboxyvinyl)-3-phosphoshikimate (R03460, EC 2.5.1.19). Catalysed by 3-phosphoshikimate 1-carboxyvinyltransferase: ADP71_24360.
7. 5-O-(1-Carboxyvinyl)-3-phosphoshikimate => Chorismate. 5-O-(1-Carboxyvinyl)-3-phosphoshikimate <=> Chorismate + Orthophosphate (R01714, EC 4.2.3.5). Catalysed by chorismate synthase: ADP71_10290.

Reaction sequence 3:
1. Chorismate => Anthranilate. Chorismate + Ammonia <=> Anthranilate + Pyruvate + H2O (R00985, EC 4.1.3.27). Catalysed by anthranilate synthase component I: ADP71_10260; anthranilate synthase component II: ADP71_07960. Alternatively: Chorismate + L-Glutamine <=> Anthranilate + Pyruvate + L-Glutamate (R00986, EC 4.1.3.27). Catalysed by anthranilate synthase component I: ADP71_10260; anthranilate synthase component II: ADP71_07960.
2. Anthranilate => N-(5-Phospho-D-ribosyl)anthranilate. N-(5-Phospho-D-ribosyl)anthranilate + Diphosphate <=> Anthranilate + 5-Phospho-alpha-D-ribose 1-diphosphate (R01073, EC 2.4.2.18). Catalysed by anthranilate phosphoribosyltransferase: ADP71_07950.
3. N-(5-Phospho-D-ribosyl)anthranilate <=> 1-(2-Carboxyphenylamino)-1-deoxy-D-ribulose 5-phosphate (R03509, EC 5.3.1.24). Catalysed by phosphoribosylanthranilate isomerase: ADP71_04890.
4. 1-(2-Carboxyphenylamino)-1-deoxy-D-ribulose 5-phosphate => Indoleglycerol phosphate. 1-(2-Carboxyphenylamino)-1-deoxy-D-ribulose 5-phosphate <=> Indoleglycerol phosphate + CO2 + H2O (R03508, EC 4.1.1.48). Catalysed by indole-3-glycerol phosphate synthase: ADP71_25260.
5. Indoleglycerol phosphate => L-Tryptophan. L-Serine + Indoleglycerol phosphate <=> L-Tryptophan + D-Glyceraldehyde 3-phosphate + H2O (R02722, EC 4.2.1.20). Catalysed by tryptophan synthase alpha chain: ADP71_04920; tryptophan synthase beta chain: ADP71_04900, ADP71_12300.

Reaction sequence 4 (genes listed for only part of it):
1. 5-Phospho-alpha-D-ribose 1-diphosphate => 1-(5-Phospho-D-ribosyl)-ATP. 1-(5-Phospho-D-ribosyl)-ATP + Diphosphate <=> ATP + 5-Phospho-alpha-D-ribose 1-diphosphate (R01071, EC 2.4.2.17). Catalysed by ATP phosphoribosyltransferase: ADP71_29240; ATP phosphoribosyltransferase regulatory subunit: ADP71_01480.
2. 1-(5-Phospho-D-ribosyl)-ATP => Phosphoribosyl-AMP. 1-(5-Phospho-D-ribosyl)-ATP + H2O <=> Phosphoribosyl-AMP + Diphosphate (R04035, EC 3.6.1.31). Catalysed by phosphoribosyl-ATP pyrophosphohydrolase: ADP71_20200.
3. Phosphoribosyl-AMP => 5-(5-Phospho-D-ribosylaminoformimino)-1-(5-phosphoribosyl)-imidazole-4-carboxamide. Phosphoribosyl-AMP + H2O <=> 5-(5-Phospho-D-ribosylaminoformimino)-1-(5-phosphoribosyl)-imidazole-4-carboxamide (R04037, EC 3.5.4.19). Catalysed by phosphoribosyl-AMP cyclohydrolase: ADP71_20220.
4. 5-(5-Phospho-D-ribosylaminoformimino)-1-(5-phosphoribosyl)-imidazole-4-carboxamide <=> N-(5'-Phospho-D-1'-ribulosylformimino)-5-amino-1-(5''-phospho-D-ribosyl)-4-imidazolecarboxamide (R04640, EC 5.3.1.16). Catalysed by phosphoribosylformimino-5-aminoimidazole carboxamide ribotide isomerase: ADP71_20250.
5. N-(5'-Phospho-D-1'-ribulosylformimino)-5-amino-1-(5''-phospho-D-ribosyl)-4-imidazolecarboxamide => D-erythro-1-(Imidazol-4-yl)glycerol 3-phosphate. N-(5'-Phospho-D-1'-ribulosylformimino)-5-amino-1-(5''-phospho-D-ribosyl)-4-imidazolecarboxamide + L-Glutamine <=> D-erythro-1-(Imidazol-4-yl)glycerol 3-phosphate + 1-(5'-Phosphoribosyl)-5-amino-4-imidazolecarboxamide + L-Glutamate (R04558, EC 4.3.2.10). Catalysed by imidazole glycerol-phosphate synthase subunit HisF: ADP71_20230; imidazole glycerol-phosphate synthase subunit HisH: ADP71_20270.
6. D-erythro-1-(Imidazol-4-yl)glycerol 3-phosphate => 3-(Imidazol-4-yl)-2-oxopropyl phosphate. Reaction R03457. No gene is listed for this step.
7. 3-(Imidazol-4-yl)-2-oxopropyl phosphate => L-Histidinol phosphate. L-Histidinol phosphate + 2-Oxoglutarate <=> 3-(Imidazol-4-yl)-2-oxopropyl phosphate + L-Glutamate (R03243, EC 2.6.1.9). Catalysed by histidinol-phosphate aminotransferase: ADP71_20300, ADP71_33620.
8. L-Histidinol phosphate => L-Histidinol. Reaction R03013. No gene is listed for this step.
9. L-Histidinol => L-Histidinal. L-Histidinol + NAD+ <=> L-Histidinal + NADH + H+ (R03012, EC 1.1.1.23). Catalysed by histidinol dehydrogenase: ADP71_28600.
10. L-Histidinal => L-Histidine. L-Histidinal + H2O + NAD+ <=> L-Histidine + NADH + H+ (R01163, EC 1.1.1.23). Catalysed by histidinol dehydrogenase: ADP71_28600.

Reaction sequence 5:
1. L-Glutamate => N-Acetyl-L-glutamate. Acetyl-CoA + L-Glutamate <=> CoA + N-Acetyl-L-glutamate (R00259, EC 2.3.1.1). Catalysed by glutamate N-acetyltransferase / amino-acid N-acetyltransferase: ADP71_21660; amino-acid N-acetyltransferase: ADP71_16800.
2. N-Acetyl-L-glutamate => N-Acetyl-L-glutamate 5-phosphate. ATP + N-Acetyl-L-glutamate <=> ADP + N-Acetyl-L-glutamate 5-phosphate (R02649, EC 2.7.2.8). Catalysed by acetylglutamate kinase: ADP71_14960.
3. N-Acetyl-L-glutamate 5-phosphate => N-Acetyl-L-glutamate 5-semialdehyde. N-Acetyl-L-glutamate 5-semialdehyde + Orthophosphate + NADP+ <=> N-Acetyl-L-glutamate 5-phosphate + NADPH + H+ (R03443, EC 1.2.1.38). Catalysed by N-acetyl-gamma-glutamyl-phosphate reductase: ADP71_22160.
4. N-Acetyl-L-glutamate 5-semialdehyde => N-Acetylornithine. N-Acetylornithine + 2-Oxoglutarate <=> N-Acetyl-L-glutamate 5-semialdehyde + L-Glutamate (R02283, EC 2.6.1.11). Catalysed by acetylornithine/N-succinyldiaminopimelate aminotransferase: ADP71_24460.
5. N-Acetylornithine => L-Ornithine. N-Acetylornithine + H2O <=> Acetate + L-Ornithine (R00669, EC 3.5.1.16). Catalysed by acetylornithine deacetylase: ADP71_30070. Alternatively: N-Acetylornithine + L-Glutamate <=> L-Ornithine + N-Acetyl-L-glutamate (R02282, EC 2.3.1.35). Catalysed by glutamate N-acetyltransferase / amino-acid N-acetyltransferase: ADP71_21660.

Reaction sequence 6:
1. L-Aspartate => 4-Phospho-L-aspartate. Reaction R00480 (ADP71_12600), as in step 1 of reaction sequence 1.
2. 4-Phospho-L-aspartate => L-Aspartate 4-semialdehyde. Reaction R02291 (ADP71_21730), as in step 2 of reaction sequence 1.
3. L-Aspartate 4-semialdehyde => L-Homoserine. L-Homoserine + NAD+ <=> L-Aspartate 4-semialdehyde + NADH + H+ (R01773, EC 1.1.1.3). Catalysed by homoserine dehydrogenase: ADP71_02600. Alternatively: L-Homoserine + NADP+ <=> L-Aspartate 4-semialdehyde + NADPH + H+ (R01775, EC 1.1.1.3). Catalysed by homoserine dehydrogenase: ADP71_02600.
4. L-Homoserine => O-Phospho-L-homoserine. ATP + L-Homoserine <=> ADP + O-Phospho-L-homoserine (R01771, EC 2.7.1.39). Catalysed by homoserine kinase type II: ADP71_02670.
5. O-Phospho-L-homoserine => L-Threonine. O-Phospho-L-homoserine + H2O <=> L-Threonine + Orthophosphate (R01466, EC 4.2.3.1). Catalysed by threonine synthase: ADP71_10030.

Reaction sequence 7 (genes listed for only part of it):
1. D-Fructose 6-phosphate + D-Glyceraldehyde 3-phosphate <=> D-Erythrose 4-phosphate + D-Xylulose 5-phosphate (R01067, EC 2.2.1.1). Catalysed by transketolase: ADP71_06200.
2. D-Erythrose 4-phosphate + D-Fructose 6-phosphate <=> Sedoheptulose 7-phosphate + D-Glyceraldehyde 3-phosphate. Sedoheptulose 7-phosphate + D-Glyceraldehyde 3-phosphate <=> D-Erythrose 4-phosphate + D-Fructose 6-phosphate (R08575, EC 2.2.1.2). Catalysed by transaldolase: ADP71_25150.
3. Sedoheptulose 7-phosphate + D-Glyceraldehyde 3-phosphate <=> D-Ribose 5-phosphate + D-Xylulose 5-phosphate (R01641, EC 2.2.1.1). Catalysed by transketolase: ADP71_06200.
4. D-Xylulose 5-phosphate <=> D-Ribulose 5-phosphate. D-Ribulose 5-phosphate <=> D-Xylulose 5-phosphate (R01529, EC 5.1.3.1). Catalysed by ribulose-phosphate 3-epimerase: ADP71_08280.
5. D-Ribulose 5-phosphate <=> D-Ribose 5-phosphate. Reaction R01056. No gene is listed for this step.

Reaction sequence 8:
1. Chorismate <=> Prephenate (R01715, EC 5.4.99.5). Catalysed by chorismate mutase / prephenate dehydratase: ADP71_24020.
2. Prephenate => Phenylpyruvate. Prephenate <=> Phenylpyruvate + H2O + CO2 (R01373, EC 4.2.1.51). Catalysed by chorismate mutase / prephenate dehydratase: ADP71_24020.
3. Phenylpyruvate => L-Phenylalanine. L-Phenylalanine + 2-Oxoglutarate <=> Phenylpyruvate + L-Glutamate (R00694, EC 2.6.1.57, 2.6.1.9). Catalysed by histidinol-phosphate aminotransferase: ADP71_20300, ADP71_33620; aromatic-amino-acid transaminase: ADP71_22000.

Reaction sequence 9:
1. Chorismate => Prephenate. Reaction R01715 (ADP71_24020), as in step 1 of reaction sequence 8.
2. Prephenate => 3-(4-Hydroxyphenyl)pyruvate. Prephenate + NAD+ <=> 3-(4-Hydroxyphenyl)pyruvate + CO2 + NADH + H+ (R01728, EC 1.3.1.12). Catalysed by prephenate dehydrogenase: ADP71_20050.
3. 3-(4-Hydroxyphenyl)pyruvate => L-Tyrosine. L-Tyrosine + 2-Oxoglutarate <=> 3-(4-Hydroxyphenyl)pyruvate + L-Glutamate (R00734, EC 2.6.1.57, 2.6.1.9). Catalysed by histidinol-phosphate aminotransferase: ADP71_20300, ADP71_33620; aromatic-amino-acid transaminase: ADP71_22000.

Reaction sequence 10:
1. Oxaloacetate + Acetyl-CoA => Citrate. Citrate + CoA <=> Acetyl-CoA + H2O + Oxaloacetate (R00351, EC 2.3.3.1, 2.3.3.5). Catalysed by citrate synthase: ADP71_26190; 2-methylcitrate synthase: ADP71_25710.
2. Citrate => Isocitrate. Citrate <=> cis-Aconitate + H2O (R01325, EC 4.2.1.3). Catalysed by aconitate hydratase 2 / 2-methylisocitrate dehydratase: ADP71_19240. Then: Isocitrate <=> cis-Aconitate + H2O (R01900, EC 4.2.1.3). Catalysed by aconitate hydratase 2 / 2-methylisocitrate dehydratase: ADP71_19240. Alternatively: Citrate <=> Isocitrate (R01324, EC 4.2.1.3). Catalysed by aconitate hydratase 2 / 2-methylisocitrate dehydratase: ADP71_19240.
3. Isocitrate => 2-Oxoglutarate. Isocitrate + NADP+ <=> Oxalosuccinate + NADPH + H+ (R01899, EC 1.1.1.42). Catalysed by isocitrate dehydrogenase: ADP71_16620. Then: Oxalosuccinate <=> 2-Oxoglutarate + CO2 (R00268, EC 1.1.1.42). Catalysed by isocitrate dehydrogenase: ADP71_16620. Alternatively: Isocitrate + NADP+ <=> 2-Oxoglutarate + CO2 + NADPH + H+ (R00267, EC 1.1.1.42). Catalysed by isocitrate dehydrogenase: ADP71_16620.

Reaction sequence 11:
1. L-Glutamate => L-Glutamyl 5-phosphate. ATP + L-Glutamate <=> ADP + L-Glutamyl 5-phosphate (R00239, EC 2.7.2.11). Catalysed by glutamate 5-kinase: ADP71_32730.
2. L-Glutamyl 5-phosphate => L-Glutamate 5-semialdehyde. L-Glutamate 5-semialdehyde + Orthophosphate + NADP+ <=> L-Glutamyl 5-phosphate + NADPH + H+ (R03313, EC 1.2.1.41). Catalysed by glutamate-5-semialdehyde dehydrogenase: ADP71_04290.
3. L-Glutamate 5-semialdehyde => (S)-1-Pyrroline-5-carboxylate. L-Glutamate 5-semialdehyde <=> (S)-1-Pyrroline-5-carboxylate + H2O (R03314). Non-enzymatic.
4. (S)-1-Pyrroline-5-carboxylate => L-Proline. L-Proline + NADP+ <=> (S)-1-Pyrroline-5-carboxylate + NADPH + H+ (R01251, EC 1.5.1.2). Catalysed by pyrroline-5-carboxylate reductase: ADP71_30160.

Reaction sequence 12:
1. Carbamoyl phosphate + L-Ornithine => L-Citrulline. Carbamoyl phosphate + L-Ornithine <=> Orthophosphate + L-Citrulline (R01398, EC 2.1.3.3). Catalysed by ornithine carbamoyltransferase: ADP71_05810.
2. L-Citrulline + L-Aspartate => N-(L-Arginino)succinate. ATP + L-Citrulline + L-Aspartate <=> AMP + Diphosphate + N-(L-Arginino)succinate (R01954, EC 6.3.4.5). Catalysed by argininosuccinate synthase: ADP71_18760.
3. N-(L-Arginino)succinate => L-Arginine + Fumarate. N-(L-Arginino)succinate <=> Fumarate + L-Arginine (R01086, EC 4.3.2.1). Catalysed by argininosuccinate lyase: ADP71_14540.

Reaction sequence 13 (genes listed for only part of it):
1. Pyruvate => (S)-2-Acetolactate. (S)-2-Acetolactate + CO2 <=> 2 Pyruvate (R00226, EC 2.2.1.6). Catalysed by acetolactate synthase I/II/III large subunit: ADP71_10920; acetolactate synthase I/III small subunit: ADP71_10930.
2. (S)-2-Acetolactate <=> 3-Hydroxy-3-methyl-2-oxobutanoic acid (R05071, EC 1.1.1.86). Catalysed by ketol-acid reductoisomerase: ADP71_10940.
3. 3-Hydroxy-3-methyl-2-oxobutanoic acid => (R)-2,3-Dihydroxy-3-methylbutanoate. (R)-2,3-Dihydroxy-3-methylbutanoate + NADP+ <=> 3-Hydroxy-3-methyl-2-oxobutanoic acid + NADPH + H+ (R04440, EC 1.1.1.86). Catalysed by ketol-acid reductoisomerase: ADP71_10940.
  Alternative to steps 2-3: (S)-2-Acetolactate => (R)-2,3-Dihydroxy-3-methylbutanoate. (R)-2,3-Dihydroxy-3-methylbutanoate + NADP+ <=> (S)-2-Acetolactate + NADPH + H+ (R04439, EC 1.1.1.86). Catalysed by ketol-acid reductoisomerase: ADP71_10940.
4. (R)-2,3-Dihydroxy-3-methylbutanoate => 3-Methyl-2-oxobutanoic acid. (R)-2,3-Dihydroxy-3-methylbutanoate <=> 3-Methyl-2-oxobutanoic acid + H2O (R04441, EC 4.2.1.9). Catalysed by dihydroxy-acid dehydratase: ADP71_08650.
5. 3-Methyl-2-oxobutanoic acid <=> L-Valine. Reaction R01214. No gene is listed for this step.
6. New starting compound: 2-Oxobutanoate => (S)-2-Aceto-2-hydroxybutanoate. Pyruvate + 2-Oxobutanoate <=> (S)-2-Aceto-2-hydroxybutanoate + CO2 (R08648, EC 2.2.1.6). Catalysed by acetolactate synthase I/II/III large subunit: ADP71_10920; acetolactate synthase I/III small subunit: ADP71_10930.
7. (S)-2-Aceto-2-hydroxybutanoate <=> (R)-3-Hydroxy-3-methyl-2-oxopentanoate (R05069, EC 1.1.1.86). Catalysed by ketol-acid reductoisomerase: ADP71_10940.
8. (R)-3-Hydroxy-3-methyl-2-oxopentanoate => (R)-2,3-Dihydroxy-3-methylpentanoate. (R)-2,3-Dihydroxy-3-methylpentanoate + NADP+ <=> (R)-3-Hydroxy-3-methyl-2-oxopentanoate + NADPH + H+ (R05068, EC 1.1.1.86). Catalysed by ketol-acid reductoisomerase: ADP71_10940.
9. (R)-2,3-Dihydroxy-3-methylpentanoate => (S)-3-Methyl-2-oxopentanoic acid. (R)-2,3-Dihydroxy-3-methylpentanoate <=> (S)-3-Methyl-2-oxopentanoic acid + H2O (R05070, EC 4.2.1.9). Catalysed by dihydroxy-acid dehydratase: ADP71_08650.
10. (S)-3-Methyl-2-oxopentanoic acid <=> L-Isoleucine. Reaction R02199. No gene is listed for this step.

Reaction sequence 14 (genes listed for only part of it):
1. L-Aspartate => 4-Phospho-L-aspartate. Reaction R00480 (ADP71_12600), as in step 1 of reaction sequence 1.
2. 4-Phospho-L-aspartate => L-Aspartate 4-semialdehyde. Reaction R02291 (ADP71_21730), as in step 2 of reaction sequence 1.
3. L-Aspartate 4-semialdehyde => L-Homoserine. Reaction R01773 (ADP71_02600), as in step 3 of reaction sequence 6. Alternatively: Reaction R01775 (ADP71_02600), as in step 3 of reaction sequence 6.
4. L-Homoserine => O-Succinyl-L-homoserine. Succinyl-CoA + L-Homoserine <=> CoA + O-Succinyl-L-homoserine (R01777, EC 2.3.1.46). Catalysed by homoserine O-acetyltransferase/O-succinyltransferase: ADP71_16160.
5. O-Succinyl-L-homoserine => L-Cystathionine. Reaction R03260. No gene is listed for this step.
6. From the product of step 3: L-Homoserine => O-Phospho-L-homoserine. Reaction R01771 (ADP71_02670), as in step 4 of reaction sequence 6.
7. O-Phospho-L-homoserine => L-Cystathionine. Reaction R13363. No gene is listed for this step.
8. L-Cystathionine => L-Homocysteine. Reaction R01286. No gene is listed for this step.
9. L-Homocysteine => L-Methionine. 5-Methyltetrahydrofolate + L-Homocysteine <=> Tetrahydrofolate + L-Methionine (R00946, EC 2.1.1.13). Catalysed by 5-methyltetrahydrofolate--homocysteine methyltransferase: ADP71_30240. Alternatively: 5-Methyltetrahydropteroyltri-L-glutamate + L-Homocysteine <=> Tetrahydropteroyltri-L-glutamate + L-Methionine (R04405, EC 2.1.1.14). Catalysed by 5-methyltetrahydropteroyltriglutamate--homocysteine methyltransferase: ADP71_13320.

Reaction sequence 15 (genes listed for only part of it):
1. Glycerone phosphate <=> D-Glyceraldehyde 3-phosphate. D-Glyceraldehyde 3-phosphate <=> Glycerone phosphate (R01015, EC 5.3.1.1). Catalysed by triosephosphate isomerase (TIM): ADP71_28120.
2. D-Glyceraldehyde 3-phosphate <=> 3-Phospho-D-glyceroyl phosphate. D-Glyceraldehyde 3-phosphate + Orthophosphate + NAD+ <=> 3-Phospho-D-glyceroyl phosphate + NADH + H+ (R01061, EC 1.2.1.12). Catalysed by glyceraldehyde 3-phosphate dehydrogenase (phosphorylating): ADP71_08610.
3. 3-Phospho-D-glyceroyl phosphate <=> 3-Phospho-D-glycerate. ATP + 3-Phospho-D-glycerate <=> ADP + 3-Phospho-D-glyceroyl phosphate (R01512, EC 2.7.2.3). Catalysed by phosphoglycerate kinase: ADP71_28760.
4. 3-Phospho-D-glycerate <=> 2-Phospho-D-glycerate. 2-Phospho-D-glycerate <=> 3-Phospho-D-glycerate (R01518, EC 5.4.2.12). Catalysed by 2,3-bisphosphoglycerate-independent phosphoglycerate mutase: ADP71_15020.
5. 2-Phospho-D-glycerate <=> Phosphoenolpyruvate. 2-Phospho-D-glycerate <=> Phosphoenolpyruvate + H2O (R00658, EC 4.2.1.11). Catalysed by enolase 1/2/3: ADP71_22640.
6. Phosphoenolpyruvate => Pyruvate. Reaction R00200. No gene is listed for this step.

Reaction sequence 16 (genes listed for only part of it):
1. Pyruvate => (R)-2-Methylmalate. Reaction R07399. No gene is listed for this step.
2. (R)-2-Methylmalate => 2-Methylmaleate. (R)-2-Methylmalate <=> 2-Methylmaleate + H2O (R03896, EC 4.2.1.35). Catalysed by 3-isopropylmalate/(R)-2-methylmalate dehydratase large subunit: ADP71_16190; 3-isopropylmalate/(R)-2-methylmalate dehydratase small subunit: ADP71_16220.
3. 2-Methylmaleate => D-erythro-3-Methylmalate. 2-Methylmaleate + H2O <=> D-erythro-3-Methylmalate (R03898, EC 4.2.1.35). Catalysed by 3-isopropylmalate/(R)-2-methylmalate dehydratase large subunit: ADP71_16190; 3-isopropylmalate/(R)-2-methylmalate dehydratase small subunit: ADP71_16220.
4. D-erythro-3-Methylmalate => 2-Oxobutanoate. 2-Oxobutanoate + CO2 + NADH + H+ <=> D-erythro-3-Methylmalate + NAD+ (R00994, EC 1.1.1.85). Catalysed by 3-isopropylmalate dehydrogenase: ADP71_16240.

Reaction sequence 17 (genes listed for only part of it):
1. 3-Phospho-D-glycerate <=> 3-Phosphonooxypyruvate. Reaction R01513. No gene is listed for this step.
2. 3-Phosphonooxypyruvate <=> O-Phospho-L-serine. O-Phospho-L-serine + 2-Oxoglutarate <=> 3-Phosphonooxypyruvate + L-Glutamate (R04173, EC 2.6.1.52). Catalysed by phosphoserine aminotransferase: ADP71_16470.
3. O-Phospho-L-serine => L-Serine. O-Phospho-L-serine + H2O <=> L-Serine + Orthophosphate (R00582, EC 3.1.3.3). Catalysed by phosphoserine phosphatase: ADP71_05980.

Further reactions:
  N-Acetyl-L-citrulline => L-Citrulline. N-Acetyl-L-citrulline + H2O <=> Acetate + L-Citrulline (R09107, EC 3.5.1.16). Catalysed by acetylornithine deacetylase: ADP71_30070.
  L-Threonine => 2-Oxobutanoate. L-Threonine <=> 2-Oxobutanoate + Ammonia (R00996, EC 4.3.1.19). Catalysed by threonine dehydratase: ADP71_15760.
  L-Methionine => S-Adenosyl-L-methionine. Orthophosphate + Diphosphate + S-Adenosyl-L-methionine <=> ATP + L-Methionine + H2O (R00177, EC 2.5.1.6). Catalysed by S-adenosylmethionine synthetase: ADP71_27780.
  S-Adenosyl-L-homocysteine => S-Ribosyl-L-homocysteine. S-Adenosyl-L-homocysteine + H2O <=> S-Ribosyl-L-homocysteine + Adenine (R00194, EC 3.2.2.9). Catalysed by adenosylhomocysteine nucleosidase: ADP71_30870.
  D-Fructose 1,6-bisphosphate <=> D-Glyceraldehyde 3-phosphate. D-Fructose 1,6-bisphosphate <=> Glycerone phosphate + D-Glyceraldehyde 3-phosphate (R01068, EC 4.1.2.13). Catalysed by fructose-bisphosphate aldolase, class II: ADP71_28540.
  Prephenate => L-Arogenate. Oxaloacetate + L-Arogenate <=> L-Aspartate + Prephenate (R01731, EC 2.6.1.57). Catalysed by aromatic-amino-acid transaminase: ADP71_22000.
  L-Arogenate => L-Phenylalanine. L-Arogenate <=> L-Phenylalanine + H2O + CO2 (R00691, EC 4.2.1.51). Catalysed by chorismate mutase / prephenate dehydratase: ADP71_24020.
  L-Serine => O-Acetyl-L-serine. L-Serine + Acetyl-CoA <=> O-Acetyl-L-serine + CoA (R00586, EC 2.3.1.30). Catalysed by serine O-acetyltransferase: ADP71_21930.
  D-Ribose 5-phosphate => 5-Phospho-alpha-D-ribose 1-diphosphate. ATP + D-Ribose 5-phosphate <=> AMP + 5-Phospho-alpha-D-ribose 1-diphosphate (R01049, EC 2.7.6.1). Catalysed by ribose-phosphate pyrophosphokinase: ADP71_26450.
  3-Methyl-2-oxobutanoic acid => alpha-Isopropylmalate. alpha-Isopropylmalate + CoA <=> Acetyl-CoA + 3-Methyl-2-oxobutanoic acid + H2O (R01213, EC 2.3.3.13). Catalysed by 2-isopropylmalate synthase: ADP71_01230.
  alpha-Isopropylmalate => (2R,3S)-3-Isopropylmalate. (2R,3S)-3-Isopropylmalate <=> alpha-Isopropylmalate (R10170, EC 4.2.1.33). Catalysed by 3-isopropylmalate/(R)-2-methylmalate dehydratase large subunit: ADP71_16190; 3-isopropylmalate/(R)-2-methylmalate dehydratase small subunit: ADP71_16220.
  (2R,3S)-3-Isopropylmalate => 4-Methyl-2-oxopentanoate. (2R,3S)-3-Isopropylmalate + NAD+ <=> 4-Methyl-2-oxopentanoate + CO2 + NADH + H+ (R10052, EC 1.1.1.85). Catalysed by 3-isopropylmalate dehydrogenase: ADP71_16240.
  L-Glutamate => L-Glutamine. ATP + L-Glutamate + Ammonia <=> ADP + Orthophosphate + L-Glutamine (R00253, EC 6.3.1.2). Catalysed by glutamine synthetase: ADP71_08970, ADP71_10770, ADP71_19500, ADP71_22690.
  L-Glutamine => L-Glutamate. 2 L-Glutamate + NADP+ <=> L-Glutamine + 2-Oxoglutarate + NADPH + H+ (R00114, EC 1.4.1.13). Catalysed by glutamate synthase (NADPH) large chain: ADP71_15080; glutamate synthase (NADPH) small chain: ADP71_15140.
  L-Threonine <=> Glycine. L-Threonine <=> Glycine + Acetaldehyde (R00751, EC 4.1.2.48). Catalysed by threonine aldolase: ADP71_30800.
  Glycine <=> L-Serine. 5,10-Methylenetetrahydrofolate + Glycine + H2O <=> Tetrahydrofolate + L-Serine (R00945, EC 2.1.2.1). Catalysed by glycine hydroxymethyltransferase: ADP71_06770, ADP71_13900.
  L-Serine => Pyruvate. L-Serine <=> Pyruvate + Ammonia (R00220, EC 4.3.1.17, 4.3.1.19). Catalysed by L-serine dehydratase: ADP71_08000; threonine dehydratase: ADP71_15760.
  (S)-1-Pyrroline-5-carboxylate => L-Proline. L-Proline + NAD+ <=> (S)-1-Pyrroline-5-carboxylate + NADH + H+ (R01248, EC 1.5.1.2). Catalysed by pyrroline-5-carboxylate reductase: ADP71_30160.
  L-Phenylalanine => L-Tyrosine. Tetrahydrobiopterin + L-Phenylalanine + Oxygen <=> Dihydrobiopterin + L-Tyrosine + H2O (R01795, EC 1.14.16.1). Catalysed by phenylalanine-4-hydroxylase: ADP71_21710.
  L-Histidinol => L-Histidine. L-Histidinol + 2 NAD+ + H2O <=> L-Histidine + 2 NADH + 2 H+ (R01158, EC 1.1.1.23). Catalysed by histidinol dehydrogenase: ADP71_28600.

Name of this pathway: Biosynthesis of amino acids - Vitreoscilla sp. C1
KEGG pathway vit01230
Class: Pathway map

This map presents a modular architecture of the biosynthesis pathways of twenty amino acids, which may be viewed as consisting of the core part and its extensions. The core part is the KEGG module for conversion of three-carbon compounds from glyceraldehyde-3P to pyruvate, together with the pathways around serine and glycine. This KEGG module is the most conserved one in the KEGG MODULE database and is found in almost all the completely sequenced genomes. The extensions are the pathways containing the reaction modules RM001, RM033, RM032, and RM002 for biosynthesis of branched-chain amino acids (left) and basic amino acids (bottom), and the pathways for biosynthesis of histidine and aromatic amino acids (top right). It is interesting to note that the so-called essential amino acids that cannot be synthesized in human and other organisms generally appear in these extensions. Furthermore, the bottom extension of basic amino acids appears to be most divergent containing multiple pathways for lysine biosynthesis and multiple gene sets for arginine biosynthesis.

Modules complete in this genome:
  Cysteine biosynthesis, serine => cysteine (M00021)
  Shikimate pathway, phosphoenolpyruvate + erythrose-4P => chorismate (M00022)
  Tryptophan biosynthesis, chorismate => tryptophan (M00023)
  Phenylalanine biosynthesis, chorismate => phenylpyruvate => phenylalanine (M00024)
  Tyrosine biosynthesis, chorismate => HPP => tyrosine (M00025)
  Histidine biosynthesis, PRPP => histidine (M00026)
  Ornithine biosynthesis, glutamate => ornithine (M00028)
  Citrate cycle, first carbon oxidation, oxaloacetate => 2-oxoglutarate (M00010)
  PRPP biosynthesis, ribose-5P => PRPP (M00005)
  Pentose phosphate pathway, non-oxidative phase, fructose-6P => ribose-5P (M00007)
  Proline biosynthesis, glutamate => proline (M00015)
  Lysine biosynthesis, succinyl-DAP pathway, aspartate => lysine (M00016)
  Threonine biosynthesis, aspartate => homoserine => threonine (M00018)
  Leucine biosynthesis, 2-oxoisovalerate => 2-oxoisocaproate (M00432)
  Arginine biosynthesis, ornithine => arginine (M00844)
